Bile acid metabolism in Lactococcus garvieae 8831
Subsystem of AGORA2 Lactococcus garvieae 8831, a genome-scale metabolic model of Lactococcus garvieae 8831, version 2.01. It holds 3 reactions and 2 genes.
Reactions are grouped by the subsystem they have in other AGORA2 strains.

1. 7alpha,12alpha-dihydroxy-3-oxochol-4-enoate hydro-lyase (DHOCEHL)
   7alpha,12alpha-Dihydroxy-3-oxochol-4-enoate ⇌ H2O + 12alpha-Hydroxy-3-oxochola-4,6-dienoate  (cytoplasm)
   Genes: eno [WP_003133057.1]

2. Glycodeoxycholate hydrolysis by bile salt hydrolase (EC 3.5.1.24) (GDCABSHe)
   Glycodeoxycholic Acid + H2O → deoxycholic acid + Glycine + H+  (extracellular)
   Genes: WP_019294065.1

3. Taurodeoxycholate hydrolysis by bile salt hydrolase (EC 3.5.1.24) (TDCABSHe)
   H2O + Taurodeoxycholic acid → deoxycholic acid + Taurine  (extracellular)
   Genes: WP_019294065.1

Genes: eno, WP_019294065.1